PEP-dependent transporter in an organism or community that the file does not name
Subsystem of SRR9220169.asm1 (Gibbons-Lab/2021_microbiome_course_data), a genome-scale metabolic model of an organism or community that the file does not name. It holds 5 reactions and 17 genes.
The model file names no subsystems; reactions are grouped by the subsystem or pathway that their identifiers have in BiGG, VMH, KEGG or MetaCyc, so a group may be only a fragment of its pathway.

reaction | equation | compartment | EC | gene rule | PMID
CELLBpts_2 | Cellobiose [extracellular space] + 2 H+ [cytosol] + Phosphoenolpyruvate [cytosol] -> Cellobiose 6 phosphate C12H21O14P [cytosol] + Pyruvate [cytosol] | several | - | k141_29_250 or (k141_0_67 and k141_34_97) or (k141_29_250 and k141_36_46) or (k141_34_20 and k141_34_21) or (k141_34_117 and k141_34_96 and k141_34_98) | -
DACHpts | Diacetylchitobiose [extracellular space] + Phosphoenolpyruvate [cytosol] -> Diacetylchitobiose-6-phosphate [cytosol] + Pyruvate [cytosol] | several | - | k141_29_250 and k141_36_47 | -
GLCADpts | Alpha D-glucose [extracellular space] + Phosphoenolpyruvate [cytosol] -> Alpha-D-glucose 6 phosphate [cytosol] + Pyruvate [cytosol] | several | - | k141_29_294 and k141_48_41 | -
D-sorbitol transport via PEP:Pyr PTS | Phosphoenolpyruvate [cytosol] + D-Sorbitol [extracellular space] -> Pyruvate [cytosol] + D-Sorbitol 6-phosphate [cytosol] | several | - | k141_52_10 or k141_52_11 or (k141_55_7 and k141_55_8) | -
TGTpts | Phosphoenolpyruvate [cytosol] + Tagatose [extracellular space] -> Pyruvate [cytosol] + D-Tagatose 6-phosphate [cytosol] | several | - | k141_52_36 | -